Triacylglycerol Metabolism TG(10:0/10:0/24:0) (SMP0006788, PW007646)

Organism: Saccharomyces cerevisiae
Category: Metabolite Pathway / Metabolic

Summary
A triglyceride (TG, triacylglycerol, TAG, or triacylglyceride) is an ester derived from glycerol and three fatty acids. The biosynthesis of triacylglycerol is localized to the endoplasmic reticulum membrane and starts with glycerol 3-phosphate reacting with acyl-CoA through a glycerol-3-phosphate O-acyltransferase resulting in the release of lysophosphatidic acid (LPA). This, in turn, reacts with an acyl-CoA through a lipase complex resulting in the release of CoA and phosphatidic acid. Phosphatidic acid reacts with water through a phosphatidic acid phosphohydrolase 1 resulting in the release of a phosphate and a diacylglycerol. This reaction can be reversed through a CTP-dependent diacylglycerol kinase. The diacylglycerol reacts in the endoplasmic reticulum with an acyl-CoA through a diacylglycerol O-acyltransferase resulting in the release of coenzyme A and a triacylglycerol. Triacylglycerol metabolism begins with a reaction with water through lipase resulting in the release of a fatty acid, hydrogen ion, and a diacylglycerol. Diacylglycerol then reacts with a lipase 3 resulting in the release of a fatty acid and a monoacylglycerol. Monoacylglycerol reacts with monoglyceride lipase resulting in the release of a fatty acid in glycerol.

Reactions and transport
1. long-chain fatty acyl-CoA + Glycerol 3-phosphate => Coenzyme A + LPA(10:0/0:0); enzyme: Glycerol-3-phosphate O-acyltransferase (GPT2, SCT1); EC 2.3.1.15,2.3.1.42
2. LPA(10:0/0:0) + long-chain fatty acyl-CoA => Coenzyme A + PA(10:0/10:0); enzyme: oleoyl-CoA: lysophosphatidate acyltransferase (LOA1, ALE1, TGL4, SLC1, TGL5); EC 2.3.1.23,2.3.1.51
3. Water + PA(10:0/10:0) => DG(10:0/24:0/0:0) + Phosphate; enzyme: Phosphatidic acid phosphohydrolase 1 (PAH1); EC 3.1.3.4
4. Cytidine triphosphate + DG(10:0/24:0/0:0) => CDP + Hydrogen Ion + PA(10:0/10:0); enzyme: CTP-dependent diacylglycerol kinase 1 (DGK1); EC 2.7.1.174
5. DG(10:0/24:0/0:0) + long-chain fatty acyl-CoA => Coenzyme A + TG(10:0/10:0/24:0); enzyme: Diacylglycerol O-acyltransferase 1 (DGA1); EC 2.3.1.20,2.3.1.22
6. TG(10:0/10:0/24:0) + Water => Hydrogen Ion + DG(10:0/24:0/0:0) + Fatty Acid; enzyme: triacylglycerol lipase complex (TGL3, TGL4, TGL5, TGL1, TGL2); EC 3.1.1.13
7. Water + DG(10:0/24:0/0:0) => Palmitic acid + Hydrogen Ion + MG(10:0/0:0/0:0); enzyme: Lipase 3 (TGL3); EC 3.1.1.3
8. Water + MG(10:0/0:0/0:0) => Glycerol + Palmitic acid + Hydrogen Ion; enzyme: Monoglyceride lipase (YJU3); EC 3.1.1.23
9. DG(10:0/24:0/0:0) + MG(10:0/0:0/0:0) => TG(10:0/10:0/24:0)
10. long-chain fatty acyl-CoA + Glycerol 3-phosphate => Coenzyme A + LPA(10:0/0:0); enzyme: glycerol-3-phosphate O-acyltransferase / dihydroxyacetone phosphate acyltransferase (GPT2); EC 2.3.1.15,2.3.1.42

Proteins
Lipase 3 (TGL3, P40308); Lipase 2 (TGL2, P54857); Lipase 5 (TGL5, Q12043); Lipase 4 (TGL4, P36165); Diacylglycerol O-acyltransferase 1 (DGA1, Q08650); Sterol esterase TGL1 (TGL1, P34163); Monoglyceride lipase (YJU3, P28321); Glycerol-3-phosphate O-acyltransferase 2 (GPT2, P36148); Glycerol-3-phosphate O-acyltransferase 1 (SCT1, P32784); acyl-CoA:lyso-phospholipid acyltransferase (ALE1, Q08548); Probable 1-acyl-sn-glycerol-3-phosphate acyltransferase (SLC1, P33333); Lysophosphatidic acid:oleoyl-CoA acyltransferase 1 (LOA1, Q06508); glycerol-3-phosphate O-acyltransferase / dihydroxyacetone phosphate acyltransferase (GPT2, P36148); CTP-dependent diacylglycerol kinase 1 (DGK1, Q12382); Phosphatidic acid phosphohydrolase 1 (PAH1, P32567)

Metabolites
CDP; Coenzyme A; Cytidine triphosphate; DG(10:0/24:0/0:0); Fatty Acid; Glycerol; Glycerol 3-phosphate; Hydrogen Ion; LPA(10:0/0:0); MG(10:0/0:0/0:0); PA(10:0/10:0); Palmitic acid; Phosphate; TG(10:0/10:0/24:0); Water; long-chain fatty acyl-CoA

References
PMID 10515935, PMID 16916618, PMID 16267052, PMID 22345606, PMID 11544256, PMID 8196765, PMID 24374639, PMID 7608137, PMID 1332308, PMID 9169874, PMID 8972579, PMID 8203164, PMID 8408076, PMID 9169867